One subsystem of Model Exported from COBRA Toolbox (hongzhonglu/yeast_GEM_multi_omics_analysis), a genome-scale metabolic model of Saccharomyces cerevisiae S288C: 12 reactions and 12 genes.

1. aldehyde dehydrogenase (indole-3-acetaldehyde, NAD)
   H2O + indol-3-ylacetaldehyde + NAD => 2 H+ + indole-3-acetate + NADH  (cytoplasm)
   Genes: ALD4

2. aldehyde dehydrogenase (indole-3-acetaldehyde, NADP)
   H2O + indol-3-ylacetaldehyde + NADP(+) => 2 H+ + indole-3-acetate + NADPH  (cytoplasm)
   Genes: ALD5 or ALD4

3. indole-3-pyruvate decarboxylase
   H+ + indole-3-pyruvate => CO2 + indol-3-ylacetaldehyde  (cytoplasm)
   Genes: PDC6 or PDC1 or PDC5

4. aldehyde dehydrogenase (indole-3-acetaldehyde, NADP)
   H2O + indol-3-ylacetaldehyde + NADP(+) => 2 H+ + indole-3-acetate + NADPH  (cytoplasm)
   Genes: ALD6

5. L-tryptophan:oxygen 2,3-oxidoreductase (decyclizing)
   L-tryptophan + oxygen => N-formyl-L-kynurenine  (cytoplasm)
   Genes: BNA2

6. N-formyl-L-kynurenine amidohydrolase
   H2O + N-formyl-L-kynurenine => formate + H+ + L-kynurenine  (cytoplasm)
   Genes: BNA7

7. kynurenine 3-monooxygenase
   H+ + L-kynurenine + NADPH + oxygen => 3-hydroxy-L-kynurenine + H2O + NADP(+)  (cytoplasm)
   Genes: BNA4

8. 3-hydroxy-L-kynurenine hydrolase
   3-hydroxy-L-kynurenine + H2O => 3-hydroxyanthranilate + H+ + L-alanine  (cytoplasm)
   Genes: BNA5
   Note: model.S(601,40) curated (PR #222)

9. 3-hydroxyanthranilate 3,4-dioxygenase
   3-hydroxyanthranilate + oxygen => 2-amino-3-carboxymuconate-6-semialdehyde  (cytoplasm)
   Genes: BNA1
   Note: KEGG ID curated (PR #220) | model.S(601,42) curated (PR #222)

10. spontaneous 2-amino-3-carboxymuconate-6-semialdehyde to quinolinate
   2-amino-3-carboxymuconate-6-semialdehyde => H+ + H2O + quinolinate  (cytoplasm)
   Note: model.S(601,849) curated (PR #222)

11. L-tyrosine N-formyltransferase
   10-formyl-THF + L-tyrosine => H+ + N-formyl-L-tyrosine + THF  (cytoplasm)
   Genes: DIT1

12. spontaneous kynurenic acid to quinaldic acid
   2 H+ + NADPH + kynurenic acid => H2O + NADP(+) + quinaldic acid  (cytoplasm)
   Note: MetaNetX ID curated (PR #220) | KEGG ID curated (PR #220) | model.S(951,848) curated (PR #222) | model.S(955,848) curated (PR #222) | model.S(610,848) curated (PR #222) | model.S(601,848) curated (PR #222)

Subsystem: Tryptophan metabolism